Pathway: Fatty acid metabolism - Clavispora lusitaniae ATCC 42720
KEGG pathway clu01212
Organism: Clavispora lusitaniae ATCC 42720 (Eukaryotes > Fungi > Ascomycetes > Pichiomycetes)
The steps and any description are KEGG's general ones. This genome's genes are matched to them by orthology.
Class: Pathway map

Fatty acid biosynthesis, elongation (module M00083, complete in this genome):
1) Acetyl-[acyl-carrier protein] + Malonyl-[acyl-carrier protein] => Acetoacetyl-[acp]. Acetyl-[acyl-carrier protein] + Malonyl-[acyl-carrier protein] <=> Acetoacetyl-[acp] + CO2 + Acyl-carrier protein (R04355, EC 2.3.1.179, 2.3.1.86). Catalysed by fatty acid synthase subunit alpha, fungi type: CLUG_04160; 3-oxoacyl-[acyl-carrier-protein] synthase II: CLUG_01949.
2) Acetoacetyl-[acp] => (3R)-3-Hydroxybutanoyl-[acyl-carrier protein]. (3R)-3-Hydroxybutanoyl-[acyl-carrier protein] + NADP+ <=> Acetoacetyl-[acp] + NADPH + H+ (R04533, EC 1.1.1.100, 2.3.1.86). Catalysed by 3-oxoacyl-[acyl-carrier protein] reductase: CLUG_03048; fatty acid synthase subunit alpha, fungi type: CLUG_04160.
3) (3R)-3-Hydroxybutanoyl-[acyl-carrier protein] => But-2-enoyl-[acyl-carrier protein]. (3R)-3-Hydroxybutanoyl-[acyl-carrier protein] <=> But-2-enoyl-[acyl-carrier protein] + H2O (R04428, EC 2.3.1.86, 4.2.1.-). Catalysed by fatty acid synthase subunit beta, fungi type: CLUG_03422; 3-hydroxyacyl-thioester dehydratase, fungi type: CLUG_05035.
4) But-2-enoyl-[acyl-carrier protein] => Butyryl-[acp]. Butyryl-[acp] + NADP+ <=> But-2-enoyl-[acyl-carrier protein] + NADPH + H+ (R04430, EC 2.3.1.86, 1.3.1.-). Catalysed by fatty acid synthase subunit beta, fungi type: CLUG_03422; mitochondrial enoyl-[acyl-carrier protein] reductase / trans-2-enoyl-CoA reductase: CLUG_00888.
5) Butyryl-[acp] + Malonyl-[acyl-carrier protein] => 3-Oxohexanoyl-[acp]. Butyryl-[acp] + Malonyl-[acyl-carrier protein] <=> 3-Oxohexanoyl-[acp] + CO2 + Acyl-carrier protein (R04952, EC 2.3.1.179, 2.3.1.86). Catalysed by fatty acid synthase subunit alpha, fungi type: CLUG_04160; 3-oxoacyl-[acyl-carrier-protein] synthase II: CLUG_01949.
6) 3-Oxohexanoyl-[acp] => (3R)-3-Hydroxyhexanoyl-[acyl-carrier protein]. (3R)-3-Hydroxyhexanoyl-[acyl-carrier protein] + NADP+ <=> 3-Oxohexanoyl-[acp] + NADPH + H+ (R04953, EC 1.1.1.100, 2.3.1.86). Catalysed by 3-oxoacyl-[acyl-carrier protein] reductase: CLUG_03048; fatty acid synthase subunit alpha, fungi type: CLUG_04160.
7) (3R)-3-Hydroxyhexanoyl-[acyl-carrier protein] => trans-Hex-2-enoyl-[acp]. (3R)-3-Hydroxyhexanoyl-[acyl-carrier protein] <=> trans-Hex-2-enoyl-[acp] + H2O (R04954, EC 2.3.1.86, 4.2.1.-). Catalysed by fatty acid synthase subunit beta, fungi type: CLUG_03422; 3-hydroxyacyl-thioester dehydratase, fungi type: CLUG_05035.
8) trans-Hex-2-enoyl-[acp] => Hexanoyl-[acp]. Hexanoyl-[acp] + NADP+ <=> trans-Hex-2-enoyl-[acp] + NADPH + H+ (R04956, EC 2.3.1.86, 1.3.1.-). Catalysed by fatty acid synthase subunit beta, fungi type: CLUG_03422; mitochondrial enoyl-[acyl-carrier protein] reductase / trans-2-enoyl-CoA reductase: CLUG_00888.
9) Hexanoyl-[acp] + Malonyl-[acyl-carrier protein] => 3-Oxooctanoyl-[acp]. Hexanoyl-[acp] + Malonyl-[acyl-carrier protein] <=> 3-Oxooctanoyl-[acp] + CO2 + Acyl-carrier protein (R04957, EC 2.3.1.179, 2.3.1.86). Catalysed by fatty acid synthase subunit alpha, fungi type: CLUG_04160; 3-oxoacyl-[acyl-carrier-protein] synthase II: CLUG_01949.
10) 3-Oxooctanoyl-[acp] => (3R)-3-Hydroxyoctanoyl-[acyl-carrier protein]. (3R)-3-Hydroxyoctanoyl-[acyl-carrier protein] + NADP+ <=> 3-Oxooctanoyl-[acp] + NADPH + H+ (R04536, EC 1.1.1.100, 2.3.1.86). Catalysed by 3-oxoacyl-[acyl-carrier protein] reductase: CLUG_03048; fatty acid synthase subunit alpha, fungi type: CLUG_04160.
11) (3R)-3-Hydroxyoctanoyl-[acyl-carrier protein] => trans-Oct-2-enoyl-[acp]. (3R)-3-Hydroxyoctanoyl-[acyl-carrier protein] <=> trans-Oct-2-enoyl-[acp] + H2O (R04537, EC 2.3.1.86, 4.2.1.-). Catalysed by fatty acid synthase subunit beta, fungi type: CLUG_03422; 3-hydroxyacyl-thioester dehydratase, fungi type: CLUG_05035.
12) trans-Oct-2-enoyl-[acp] => Octanoyl-[acp]. Octanoyl-[acp] + NADP+ <=> trans-Oct-2-enoyl-[acp] + NADPH + H+ (R04959, EC 2.3.1.86, 1.3.1.-). Catalysed by fatty acid synthase subunit beta, fungi type: CLUG_03422; mitochondrial enoyl-[acyl-carrier protein] reductase / trans-2-enoyl-CoA reductase: CLUG_00888.
13) Octanoyl-[acp] + Malonyl-[acyl-carrier protein] => 3-Oxodecanoyl-[acp]. Octanoyl-[acp] + Malonyl-[acyl-carrier protein] <=> 3-Oxodecanoyl-[acp] + CO2 + Acyl-carrier protein (R04960, EC 2.3.1.179, 2.3.1.86). Catalysed by fatty acid synthase subunit alpha, fungi type: CLUG_04160; 3-oxoacyl-[acyl-carrier-protein] synthase II: CLUG_01949.
14) 3-Oxodecanoyl-[acp] => (3R)-3-Hydroxydecanoyl-[acyl-carrier protein]. (3R)-3-Hydroxydecanoyl-[acyl-carrier protein] + NADP+ <=> 3-Oxodecanoyl-[acp] + NADPH (R04534, EC 1.1.1.100, 2.3.1.86). Catalysed by 3-oxoacyl-[acyl-carrier protein] reductase: CLUG_03048; fatty acid synthase subunit alpha, fungi type: CLUG_04160.
15) (3R)-3-Hydroxydecanoyl-[acyl-carrier protein] => trans-Dec-2-enoyl-[acp]. (3R)-3-Hydroxydecanoyl-[acyl-carrier protein] <=> trans-Dec-2-enoyl-[acp] + H2O (R04535, EC 2.3.1.86, 4.2.1.-). Catalysed by fatty acid synthase subunit beta, fungi type: CLUG_03422; 3-hydroxyacyl-thioester dehydratase, fungi type: CLUG_05035.
16) trans-Dec-2-enoyl-[acp] => Decanoyl-[acp]. Decanoyl-[acp] + NADP+ <=> trans-Dec-2-enoyl-[acp] + NADPH + H+ (R04962, EC 2.3.1.86, 1.3.1.-). Catalysed by fatty acid synthase subunit beta, fungi type: CLUG_03422; mitochondrial enoyl-[acyl-carrier protein] reductase / trans-2-enoyl-CoA reductase: CLUG_00888.
17) Decanoyl-[acp] + Malonyl-[acyl-carrier protein] => 3-Oxododecanoyl-[acp]. Decanoyl-[acp] + Malonyl-[acyl-carrier protein] <=> 3-Oxododecanoyl-[acp] + CO2 + Acyl-carrier protein (R04963, EC 2.3.1.179, 2.3.1.86). Catalysed by fatty acid synthase subunit alpha, fungi type: CLUG_04160; 3-oxoacyl-[acyl-carrier-protein] synthase II: CLUG_01949.
18) 3-Oxododecanoyl-[acp] => (3R)-3-Hydroxydodecanoyl-[acyl-carrier protein]. (3R)-3-Hydroxydodecanoyl-[acyl-carrier protein] + NADP+ <=> 3-Oxododecanoyl-[acp] + NADPH + H+ (R04964, EC 1.1.1.100, 2.3.1.86). Catalysed by 3-oxoacyl-[acyl-carrier protein] reductase: CLUG_03048; fatty acid synthase subunit alpha, fungi type: CLUG_04160.
19) (3R)-3-Hydroxydodecanoyl-[acyl-carrier protein] => trans-Dodec-2-enoyl-[acp]. (3R)-3-Hydroxydodecanoyl-[acyl-carrier protein] <=> trans-Dodec-2-enoyl-[acp] + H2O (R04965, EC 2.3.1.86, 4.2.1.-). Catalysed by fatty acid synthase subunit beta, fungi type: CLUG_03422; 3-hydroxyacyl-thioester dehydratase, fungi type: CLUG_05035.
20) trans-Dodec-2-enoyl-[acp] => Dodecanoyl-[acyl-carrier protein]. Dodecanoyl-[acyl-carrier protein] + NADP+ <=> trans-Dodec-2-enoyl-[acp] + NADPH + H+ (R04725, EC 2.3.1.86, 1.3.1.-). Catalysed by fatty acid synthase subunit beta, fungi type: CLUG_03422; mitochondrial enoyl-[acyl-carrier protein] reductase / trans-2-enoyl-CoA reductase: CLUG_00888.
21) Dodecanoyl-[acyl-carrier protein] + Malonyl-[acyl-carrier protein] => 3-Oxotetradecanoyl-[acp]. Dodecanoyl-[acyl-carrier protein] + Malonyl-[acyl-carrier protein] <=> 3-Oxotetradecanoyl-[acp] + CO2 + Acyl-carrier protein (R04726, EC 2.3.1.179, 2.3.1.86). Catalysed by fatty acid synthase subunit alpha, fungi type: CLUG_04160; 3-oxoacyl-[acyl-carrier-protein] synthase II: CLUG_01949.
22) 3-Oxotetradecanoyl-[acp] => (3R)-3-Hydroxytetradecanoyl-[acyl-carrier protein]. (3R)-3-Hydroxytetradecanoyl-[acyl-carrier protein] + NADP+ <=> 3-Oxotetradecanoyl-[acp] + NADPH + H+ (R04566, EC 1.1.1.100, 2.3.1.86). Catalysed by 3-oxoacyl-[acyl-carrier protein] reductase: CLUG_03048; fatty acid synthase subunit alpha, fungi type: CLUG_04160.
23) (3R)-3-Hydroxytetradecanoyl-[acyl-carrier protein] => trans-Tetradec-2-enoyl-[acp]. (3R)-3-Hydroxytetradecanoyl-[acyl-carrier protein] <=> trans-Tetradec-2-enoyl-[acp] + H2O (R04568, EC 2.3.1.86, 4.2.1.-). Catalysed by fatty acid synthase subunit beta, fungi type: CLUG_03422; 3-hydroxyacyl-thioester dehydratase, fungi type: CLUG_05035.
24) trans-Tetradec-2-enoyl-[acp] => Tetradecanoyl-[acp]. Tetradecanoyl-[acp] + NADP+ <=> trans-Tetradec-2-enoyl-[acp] + NADPH + H+ (R04967, EC 2.3.1.86, 1.3.1.-). Catalysed by fatty acid synthase subunit beta, fungi type: CLUG_03422; mitochondrial enoyl-[acyl-carrier protein] reductase / trans-2-enoyl-CoA reductase: CLUG_00888.
25) Tetradecanoyl-[acp] + Malonyl-[acyl-carrier protein] => 3-Oxohexadecanoyl-[acp]. Tetradecanoyl-[acp] + Malonyl-[acyl-carrier protein] <=> 3-Oxohexadecanoyl-[acp] + CO2 + Acyl-carrier protein (R04968, EC 2.3.1.179, 2.3.1.86). Catalysed by fatty acid synthase subunit alpha, fungi type: CLUG_04160; 3-oxoacyl-[acyl-carrier-protein] synthase II: CLUG_01949.
26) 3-Oxohexadecanoyl-[acp] => (3R)-3-Hydroxypalmitoyl-[acyl-carrier protein]. (3R)-3-Hydroxypalmitoyl-[acyl-carrier protein] + NADP+ <=> 3-Oxohexadecanoyl-[acp] + NADPH + H+ (R04543, EC 1.1.1.100, 2.3.1.86). Catalysed by 3-oxoacyl-[acyl-carrier protein] reductase: CLUG_03048; fatty acid synthase subunit alpha, fungi type: CLUG_04160.
27) (3R)-3-Hydroxypalmitoyl-[acyl-carrier protein] => trans-Hexadec-2-enoyl-[acp]. (3R)-3-Hydroxypalmitoyl-[acyl-carrier protein] <=> trans-Hexadec-2-enoyl-[acp] + H2O (R04544, EC 2.3.1.86, 4.2.1.-). Catalysed by fatty acid synthase subunit beta, fungi type: CLUG_03422; 3-hydroxyacyl-thioester dehydratase, fungi type: CLUG_05035.
28) trans-Hexadec-2-enoyl-[acp] => Hexadecanoyl-[acp]. Hexadecanoyl-[acp] + NADP+ <=> trans-Hexadec-2-enoyl-[acp] + NADPH + H+ (R04970, EC 2.3.1.86, 1.3.1.-). Catalysed by fatty acid synthase subunit beta, fungi type: CLUG_03422; mitochondrial enoyl-[acyl-carrier protein] reductase / trans-2-enoyl-CoA reductase: CLUG_00888.

Fatty acid biosynthesis, initiation (module M00082, complete in this genome):
1) Acetyl-CoA => Malonyl-CoA. ATP + Acetyl-CoA + HCO3- <=> ADP + Orthophosphate + Malonyl-CoA (R00742, EC 6.4.1.2). Catalysed by acetyl-CoA carboxylase / biotin carboxylase 1: CLUG_03660.
2) Malonyl-CoA => Malonyl-[acyl-carrier protein]. Malonyl-CoA + Acyl-carrier protein <=> CoA + Malonyl-[acyl-carrier protein] (R01626, EC 2.3.1.39, 2.3.1.86). Catalysed by [acyl-carrier-protein] S-malonyltransferase: CLUG_02469; fatty acid synthase subunit beta, fungi type: CLUG_03422.
3) From the substrate of step 1: Acetyl-CoA => Acetyl-[acyl-carrier protein]. Acetyl-CoA + Acyl-carrier protein <=> CoA + Acetyl-[acyl-carrier protein] (R01624, EC 2.3.1.86). Catalysed by fatty acid synthase subunit beta, fungi type: CLUG_03422.
4) Acetyl-[acyl-carrier protein] + Malonyl-[acyl-carrier protein] => Acetoacetyl-[acp]. Reaction R04355 (CLUG_04160, CLUG_01949), as in step 1 of module M00083.

beta-Oxidation (module M00087, partly present):
1) Palmitoyl-CoA => trans-Hexadec-2-enoyl-CoA. Palmitoyl-CoA + FAD <=> trans-Hexadec-2-enoyl-CoA + FADH2 (R01279, EC 1.3.3.6). Catalysed by acyl-CoA oxidase: CLUG_00156, CLUG_00696, CLUG_00697.
2) trans-Hexadec-2-enoyl-CoA <=> (S)-3-Hydroxyhexadecanoyl-CoA. Reaction R04738. No gene is listed for this step.
3) (S)-3-Hydroxyhexadecanoyl-CoA <=> 3-Oxopalmitoyl-CoA. Reaction R04737. No gene is listed for this step.
4) 3-Oxopalmitoyl-CoA <=> Tetradecanoyl-CoA + Acetyl-CoA. Tetradecanoyl-CoA + Acetyl-CoA <=> CoA + 3-Oxopalmitoyl-CoA (R03991, EC 2.3.1.16). Catalysed by acetyl-CoA acyltransferase 1: CLUG_04882.
5) Tetradecanoyl-CoA => trans-Tetradec-2-enoyl-CoA. Tetradecanoyl-CoA + FAD <=> trans-Tetradec-2-enoyl-CoA + FADH2 (R03990, EC 1.3.3.6). Catalysed by acyl-CoA oxidase: CLUG_00156, CLUG_00696, CLUG_00697.
6) trans-Tetradec-2-enoyl-CoA <=> (S)-3-Hydroxytetradecanoyl-CoA. Reaction R04740. No gene is listed for this step.
7) (S)-3-Hydroxytetradecanoyl-CoA <=> 3-Oxotetradecanoyl-CoA. Reaction R04739. No gene is listed for this step.
8) 3-Oxotetradecanoyl-CoA <=> Lauroyl-CoA + Acetyl-CoA. Lauroyl-CoA + Acetyl-CoA <=> CoA + 3-Oxotetradecanoyl-CoA (R03858, EC 2.3.1.16). Catalysed by acetyl-CoA acyltransferase 1: CLUG_04882.
9) Lauroyl-CoA => 2-trans-Dodecenoyl-CoA. Lauroyl-CoA + FAD <=> 2-trans-Dodecenoyl-CoA + FADH2 (R03857, EC 1.3.3.6). Catalysed by acyl-CoA oxidase: CLUG_00156, CLUG_00696, CLUG_00697.
10) 2-trans-Dodecenoyl-CoA <=> (S)-3-Hydroxydodecanoyl-CoA. Reaction R04170. No gene is listed for this step.
11) (S)-3-Hydroxydodecanoyl-CoA <=> 3-Oxododecanoyl-CoA. Reaction R04741. No gene is listed for this step.
12) 3-Oxododecanoyl-CoA <=> Decanoyl-CoA + Acetyl-CoA. Decanoyl-CoA + Acetyl-CoA <=> CoA + 3-Oxododecanoyl-CoA (R04742, EC 2.3.1.16). Catalysed by acetyl-CoA acyltransferase 1: CLUG_04882.
13) Decanoyl-CoA => trans-Dec-2-enoyl-CoA. Decanoyl-CoA + FAD <=> trans-Dec-2-enoyl-CoA + FADH2 (R04754, EC 1.3.3.6). Catalysed by acyl-CoA oxidase: CLUG_00156, CLUG_00696, CLUG_00697.
14) trans-Dec-2-enoyl-CoA <=> (S)-Hydroxydecanoyl-CoA. Reaction R04744. No gene is listed for this step.
15) (S)-Hydroxydecanoyl-CoA <=> 3-Oxodecanoyl-CoA. Reaction R04743. No gene is listed for this step.
16) 3-Oxodecanoyl-CoA <=> Octanoyl-CoA + Acetyl-CoA. Octanoyl-CoA + Acetyl-CoA <=> CoA + 3-Oxodecanoyl-CoA (R03778, EC 2.3.1.16). Catalysed by acetyl-CoA acyltransferase 1: CLUG_04882.
17) Octanoyl-CoA => trans-Oct-2-enoyl-CoA. Octanoyl-CoA + FAD <=> trans-Oct-2-enoyl-CoA + FADH2 (R03777, EC 1.3.3.6). Catalysed by acyl-CoA oxidase: CLUG_00156, CLUG_00696, CLUG_00697.
18) trans-Oct-2-enoyl-CoA <=> (S)-3-Hydroxyoctanoyl-CoA. Reaction R04746. No gene is listed for this step.
19) (S)-3-Hydroxyoctanoyl-CoA <=> 3-Oxooctanoyl-CoA. Reaction R04745. No gene is listed for this step.
20) 3-Oxooctanoyl-CoA <=> Hexanoyl-CoA + Acetyl-CoA. Hexanoyl-CoA + Acetyl-CoA <=> CoA + 3-Oxooctanoyl-CoA (R04747, EC 2.3.1.16). Catalysed by acetyl-CoA acyltransferase 1: CLUG_04882.
21) Hexanoyl-CoA => trans-Hex-2-enoyl-CoA. Hexanoyl-CoA + FAD <=> trans-Hex-2-enoyl-CoA + FADH2 (R04751, EC 1.3.3.6). Catalysed by acyl-CoA oxidase: CLUG_00156, CLUG_00696, CLUG_00697.
22) trans-Hex-2-enoyl-CoA <=> (S)-Hydroxyhexanoyl-CoA. Reaction R04749. No gene is listed for this step.
23) (S)-Hydroxyhexanoyl-CoA <=> 3-Oxohexanoyl-CoA. Reaction R04748. No gene is listed for this step.
24) 3-Oxohexanoyl-CoA <=> Butanoyl-CoA + Acetyl-CoA. Acetyl-CoA + Butanoyl-CoA <=> CoA + 3-Oxohexanoyl-CoA (R01177, EC 2.3.1.16, 2.3.1.9). Catalysed by acetyl-CoA C-acetyltransferase: CLUG_05112; acetyl-CoA acyltransferase 1: CLUG_04882.
25) Butanoyl-CoA <=> Crotonoyl-CoA. Butanoyl-CoA + FAD <=> FADH2 + Crotonoyl-CoA (R01175, EC 1.3.3.6). Catalysed by acyl-CoA oxidase: CLUG_00156, CLUG_00696, CLUG_00697.
26) Crotonoyl-CoA <=> (S)-3-Hydroxybutanoyl-CoA. Reaction R03026. No gene is listed for this step.
27) (S)-3-Hydroxybutanoyl-CoA <=> Acetoacetyl-CoA. Reaction R01975. No gene is listed for this step.
28) Acetoacetyl-CoA <=> Acetyl-CoA. 2 Acetyl-CoA <=> CoA + Acetoacetyl-CoA (R00238, EC 2.3.1.16, 2.3.1.9). Catalysed by acetyl-CoA C-acetyltransferase: CLUG_05112; acetyl-CoA acyltransferase 1: CLUG_04882.

beta-Oxidation, peroxisome, VLCFA (module M00861, partly present):
1) (6Z,9Z,12Z,15Z,18Z,21Z)-Tetracosahexaenoyl-CoA => (2E,6Z,9Z,12Z,15Z,18Z,21Z)-Tetracosaheptaenoyl-CoA. (6Z,9Z,12Z,15Z,18Z,21Z)-Tetracosahexaenoyl-CoA + Oxygen <=> (2E,6Z,9Z,12Z,15Z,18Z,21Z)-Tetracosaheptaenoyl-CoA + Hydrogen peroxide (R07934, EC 1.3.3.6). Catalysed by acyl-CoA oxidase: CLUG_00156, CLUG_00696, CLUG_00697.
2) (2E,6Z,9Z,12Z,15Z,18Z,21Z)-Tetracosaheptaenoyl-CoA => (3R,6Z,9Z,12Z,15Z,18Z,21Z)-3-Hydroxytetracosahexaenoyl-CoA. Reaction R07935. No gene is listed for this step.
3) (3R,6Z,9Z,12Z,15Z,18Z,21Z)-3-Hydroxytetracosahexaenoyl-CoA => (6Z,9Z,12Z,15Z,18Z,21Z)-3-Oxotetracosahexaenoyl-CoA. Reaction R07936. No gene is listed for this step.
4) (6Z,9Z,12Z,15Z,18Z,21Z)-3-Oxotetracosahexaenoyl-CoA => (4Z,7Z,10Z,13Z,16Z,19Z)-Docosahexaenoyl-CoA. (4Z,7Z,10Z,13Z,16Z,19Z)-Docosahexaenoyl-CoA + Acetyl-CoA <=> CoA + (6Z,9Z,12Z,15Z,18Z,21Z)-3-Oxotetracosahexaenoyl-CoA (R07937, EC 2.3.1.16). Catalysed by acetyl-CoA acyltransferase 1: CLUG_04882.
5) New starting compound: (6Z,9Z,12Z,15Z,18Z)-Tetracosapentaenoyl-CoA => (2E,6Z,9Z,12Z,15Z,18Z)-Tetracosahexaenoyl-CoA. (6Z,9Z,12Z,15Z,18Z)-Tetracosapentaenoyl-CoA + Oxygen <=> (2E,6Z,9Z,12Z,15Z,18Z)-Tetracosahexaenoyl-CoA + Hydrogen peroxide (R07950, EC 1.3.3.6). Catalysed by acyl-CoA oxidase: CLUG_00156, CLUG_00696, CLUG_00697.
6) (2E,6Z,9Z,12Z,15Z,18Z)-Tetracosahexaenoyl-CoA => (3R,6Z,9Z,12Z,15Z,18Z)-3-Hydroxytetracosapentaenoyl-CoA. Reaction R07951. No gene is listed for this step.
7) (3R,6Z,9Z,12Z,15Z,18Z)-3-Hydroxytetracosapentaenoyl-CoA => (6Z,9Z,12Z,15Z,18Z)-3-Oxotetracosapentaenoyl-CoA. Reaction R07952. No gene is listed for this step.
8) (6Z,9Z,12Z,15Z,18Z)-3-Oxotetracosapentaenoyl-CoA => (4Z,7Z,10Z,13Z,16Z)-Docosapentaenoyl-CoA. (4Z,7Z,10Z,13Z,16Z)-Docosapentaenoyl-CoA + Acetyl-CoA <=> CoA + (6Z,9Z,12Z,15Z,18Z)-3-Oxotetracosapentaenoyl-CoA (R07953, EC 2.3.1.16). Catalysed by acetyl-CoA acyltransferase 1: CLUG_04882.

Further reactions:
- trans-Hex-2-enoyl-CoA => Hexanoyl-CoA. trans-Hex-2-enoyl-CoA + NADPH + H+ <=> Hexanoyl-CoA + NADP+ (R06985, EC 1.3.1.38). Catalysed by mitochondrial enoyl-[acyl-carrier protein] reductase / trans-2-enoyl-CoA reductase: CLUG_00888.
- trans-Oct-2-enoyl-CoA => Octanoyl-CoA. Octanoyl-CoA + NADP+ <=> trans-Oct-2-enoyl-CoA + NADPH + H+ (R03776, EC 1.3.1.38). Catalysed by mitochondrial enoyl-[acyl-carrier protein] reductase / trans-2-enoyl-CoA reductase: CLUG_00888.
- trans-Dec-2-enoyl-CoA => Decanoyl-CoA. Decanoyl-CoA + NADP+ <=> trans-Dec-2-enoyl-CoA + NADPH + H+ (R04753, EC 1.3.1.38). Catalysed by mitochondrial enoyl-[acyl-carrier protein] reductase / trans-2-enoyl-CoA reductase: CLUG_00888.
- 2-trans-Dodecenoyl-CoA => Lauroyl-CoA. Lauroyl-CoA + NADP+ <=> 2-trans-Dodecenoyl-CoA + NADPH + H+ (R03856, EC 1.3.1.38). Catalysed by mitochondrial enoyl-[acyl-carrier protein] reductase / trans-2-enoyl-CoA reductase: CLUG_00888.
- trans-Tetradec-2-enoyl-CoA => Tetradecanoyl-CoA. Tetradecanoyl-CoA + NADP+ <=> trans-Tetradec-2-enoyl-CoA + NADPH + H+ (R03989, EC 1.3.1.38). Catalysed by mitochondrial enoyl-[acyl-carrier protein] reductase / trans-2-enoyl-CoA reductase: CLUG_00888.
- trans-Hexadec-2-enoyl-CoA => Palmitoyl-CoA. Palmitoyl-CoA + NADP+ <=> trans-Hexadec-2-enoyl-CoA + NADPH + H+ (R01278, EC 1.3.1.38). Catalysed by mitochondrial enoyl-[acyl-carrier protein] reductase / trans-2-enoyl-CoA reductase: CLUG_00888.
- Hexadecanoic acid => Palmitoyl-CoA. ATP + Hexadecanoic acid + CoA <=> AMP + Palmitoyl-CoA + Diphosphate (R01280, EC 6.2.1.3). Catalysed by long-chain-fatty-acid---CoA ligase: CLUG_00982, CLUG_05788.
- Hexadecanoyl-[acp] => 3-Oxostearoyl-[acp]. Hexadecanoyl-[acp] + Malonyl-[acyl-carrier protein] <=> 3-Oxostearoyl-[acp] + Acyl-carrier protein + CO2 (R07762, EC 2.3.1.179, 2.3.1.199). Catalysed by 3-oxoacyl-[acyl-carrier-protein] synthase II: CLUG_01949; fatty acid elongase 2: CLUG_04704; fatty acid elongase 3: CLUG_01575.
- 3-Oxostearoyl-[acp] => (3R)-3-Hydroxyoctadecanoyl-[acyl-carrier protein]. 3-Oxostearoyl-[acp] + NADPH + H+ <=> (3R)-3-Hydroxyoctadecanoyl-[acyl-carrier protein] + NADP+ (R07763, EC 1.1.1.100). Catalysed by 3-oxoacyl-[acyl-carrier protein] reductase: CLUG_03048.
- Hexadecanoyl-[acp] => Palmitoyl-CoA. Hexadecanoyl-[acp] + CoA <=> Palmitoyl-CoA + Acyl-carrier protein (R10700, EC 2.3.1.86). Catalysed by fatty acid synthase subunit beta, fungi type: CLUG_03422.
- Palmitoyl-CoA => Hexadecanoic acid. Palmitoyl-CoA + H2O <=> CoA + Hexadecanoic acid (R01274, EC 3.1.2.22). Catalysed by palmitoyl-protein thioesterase: CLUG_02601.
- Palmitoyl-CoA => 3-Oxostearoyl-CoA. Malonyl-CoA + Palmitoyl-CoA <=> 3-Oxostearoyl-CoA + CoA + CO2 (R07758, EC 2.3.1.199). Catalysed by fatty acid elongase 2: CLUG_04704; fatty acid elongase 3: CLUG_01575.
- 3-Oxostearoyl-CoA => 3-Hydroxyoctadecanoyl-CoA. 3-Oxostearoyl-CoA + NADPH + H+ <=> 3-Hydroxyoctadecanoyl-CoA + NADP+ (R07759, EC 1.1.1.330). Catalysed by 17beta-estradiol 17-dehydrogenase / very-long-chain 3-oxoacyl-CoA reductase: CLUG_05344.
- 3-Hydroxyoctadecanoyl-CoA => (2E)-Octadecenoyl-CoA. 3-Hydroxyoctadecanoyl-CoA <=> (2E)-Octadecenoyl-CoA + H2O (R07760, EC 4.2.1.134). Catalysed by very-long-chain (3R)-3-hydroxyacyl-CoA dehydratase: CLUG_00450.
- (2E)-Octadecenoyl-CoA => Stearoyl-CoA. (2E)-Octadecenoyl-CoA + NADPH + H+ <=> Stearoyl-CoA + NADP+ (R07761, EC 1.3.1.93). Catalysed by very-long-chain enoyl-CoA reductase: CLUG_00022.
- Links Stearoyl-CoA and Oleoyl-CoA. Stearoyl-CoA + 2 Ferrocytochrome b5 + Oxygen + 2 H+ <=> Oleoyl-CoA + 2 Ferricytochrome b5 + 2 H2O (R02222, EC 1.14.19.1). Catalysed by stearoyl-CoA desaturase (Delta-9 desaturase): CLUG_00176, CLUG_05828.
- Links Oleoyl-CoA and Linoleoyl-CoA. Oleoyl-CoA + 2 Ferrocytochrome b5 + Oxygen + 2 H+ <=> Linoleoyl-CoA + 2 Ferricytochrome b5 + 2 H2O (R11043, EC 1.14.19.6). Catalysed by omega-6 fatty acid desaturase / acyl-lipid omega-6 desaturase (Delta-12 desaturase): CLUG_01582.
- Linoleoyl-CoA => (9Z,12Z,15Z)-Octadecatrienoyl-CoA. Linoleoyl-CoA + 2 Ferrocytochrome b5 + Oxygen + 2 H+ <=> (9Z,12Z,15Z)-Octadecatrienoyl-CoA + 2 Ferricytochrome b5 + 2 H2O (R12205, EC 1.14.19.-). Catalysed by omega-3 fatty acid desaturase (Delta-15 desaturase): CLUG_02242.

Modules complete in this genome:
- beta-Oxidation, acyl-CoA synthesis (M00086)
- Fatty acid elongation in endoplasmic reticulum (M00415)
- Fatty acid biosynthesis, initiation (M00082)
- Fatty acid biosynthesis, elongation (M00083)
- Fatty acid biosynthesis in mitochondria, fungi (M00874)
